Alanine, aspartate and glutamate metabolism in Lactiplantibacillus plantarum
Subsystem of Lactobacillus plantarum strain RI-265 (Tjmoutinho/Lactobacillus), a genome-scale metabolic model of Lactiplantibacillus plantarum. It holds 14 reactions and 20 genes.
The model file names no subsystems; reactions are grouped by the subsystem or pathway that their identifiers have in BiGG, VMH, KEGG or MetaCyc, so a group may be only a fragment of its pathway.

1. Succinate-semialdehyde:NADP+ oxidoreductase (rxn00509_c), EC 1.2.1.16, 1.2.1.79
   H2O + NADP + 4-Oxobutanoate => NADPH + Succinate + 2 H+  (cytosol)
   Genes: 1590_._622_._peg_._3114

2. N-Acetyl-L-aspartate amidohydrolase (rxn00345_c), EC 3.5.1.15
   H2O + N-Acetyl-L-aspartate <=> Acetate + L-Aspartate  (cytosol)
   Genes: 1590_._622_._peg_._240

3. L-aspartate:L-glutamine amido-ligase (AMP-forming) (rxn00416_c), EC 6.3.5.4
   H2O + ATP + L-Aspartate + L-Glutamine => PPi + AMP + L-Glutamate + 2 H+ + L-Asparagine  (cytosol)
   Genes: 1590_._622_._peg_._2149 or 1590_._622_._peg_._353

4. L-Glutamate:ammonia ligase (ADP-forming) (rxn00187_c), EC 6.3.1.2
   ATP + NH3 + L-Glutamate => ADP + Phosphate + L-Glutamine + H+  (cytosol)
   Genes: 1590_._622_._peg_._2818

5. L-Glutamate:NADP+ oxidoreductase (deaminating) (rxn00184_c), EC 1.4.1.3, 1.4.1.4
   H2O + NADP + L-Glutamate <=> NADPH + NH3 + 2-Oxoglutarate + H+  (cytosol)
   Genes: 1590_._622_._peg_._2262

6. L-Aspartate:2-oxoglutarate aminotransferase (rxn00260_c), EC 2.6.1.1
   2-Oxoglutarate + L-Aspartate <=> L-Glutamate + Oxaloacetate  (cytosol)
   Genes: 1590_._622_._peg_._1594 or 1590_._622_._peg_._1764 or 1590_._622_._peg_._1766 or 1590_._622_._peg_._1814 or 1590_._622_._peg_._2290 or 1590_._622_._peg_._2644 or 1590_._622_._peg_._2645

7. L-glutamate 1-carboxy-lyase (4-aminobutanoate-forming) (rxn00194_c), EC 4.1.1.15
   L-Glutamate + H+ => CO2 + GABA  (cytosol)
   Genes: 1590_._622_._peg_._1234

8. L-Asparagine amidohydrolase (rxn00342_c), EC 3.5.1.1, 3.5.1.38
   H2O + L-Asparagine => NH3 + L-Aspartate  (cytosol)
   Genes: 1590_._622_._peg_._2597

9. L-Aspartate:ammonia ligase (AMP-forming) (rxn00340_c), EC 6.3.1.1, 6.3.5.4
   ATP + NH3 + L-Aspartate => PPi + AMP + 2 H+ + L-Asparagine  (cytosol)
   Genes: 1590_._622_._peg_._2169

10. L-Citrulline:L-aspartate ligase (AMP-forming) (rxn01434_c), EC 6.3.4.5
   ATP + L-Aspartate + Citrulline <=> PPi + AMP + 2 H+ + L-Argininosuccinate  (cytosol)
   Genes: 1590_._622_._peg_._1001

11. 2-(Nomega-L-arginino)succinate arginine-lyase (fumarate-forming) (rxn00802_c), EC 4.3.2.1
   L-Argininosuccinate <=> L-Arginine + Fumarate  (cytosol)
   Genes: 1590_._622_._peg_._1002

12. L-Aspartate ammonia-lyase (rxn00347_c), EC 3.5.1.38, 4.3.1.1
   L-Aspartate <=> NH3 + Fumarate  (cytosol)
   Genes: 1590_._622_._peg_._2130

13. Succinate-semialdehyde:NAD+ oxidoreductase (rxn00508_c), EC 1.2.1.16, 1.2.1.24
   H2O + NAD + 4-Oxobutanoate => NADH + Succinate + 2 H+  (cytosol)
   Genes: 1590_._622_._peg_._3114

14. Carbon-dioxide:ammonia ligase (ADP-forming,carbamate-phosphorylating) (rxn00113_c), EC 6.3.4.16, 6.3.4.16-
   H2O + 2 ATP + CO2 + NH3 <=> 2 ADP + Phosphate + 3 H+ + Carbamoylphosphate  (cytosol)
   Genes: 1590_._622_._peg_._286